Fructose and mannose metabolism - Saccharolobus sp. E5-1-F
KEGG pathway sule00051
Organism: Saccharolobus sp. E5-1-F (Prokaryotes > Archaea > Thermoproteota > Saccharolobus)
Genes are placed on KEGG's reference pathway by orthology. The organism may not use every step.
Class: Metabolism > Carbohydrate metabolism

GDP-Man biosynthesis, Fru-6P => GDP-Man (module M01000, complete in this genome):
1) D-Fructose 6-phosphate <=> D-Mannose 6-phosphate. D-Mannose 6-phosphate <=> D-Fructose 6-phosphate (R00772, EC 5.3.1.8). Catalysed by glucose/mannose-6-phosphate isomerase: GFS03_02005.
2) D-Mannose 6-phosphate <=> D-Mannose 1-phosphate (R01818, EC 5.4.2.8). Catalysed by phosphomannomutase / phosphoglucomutase: glmM (GFS03_10580).
3) D-Mannose 1-phosphate => GDP-mannose. GTP + D-Mannose 1-phosphate <=> Diphosphate + GDP-mannose (R00885, EC 2.7.7.13). Catalysed by mannose-1-phosphate guanylyltransferase: GFS03_10000.

Further reactions:
* D-Fructose 1,6-bisphosphate => D-Fructose 6-phosphate. D-Fructose 1,6-bisphosphate + H2O <=> D-Fructose 6-phosphate + Orthophosphate (R00762, EC 3.1.3.11). Catalysed by fructose 1,6-bisphosphate aldolase/phosphatase: GFS03_10160.
* D-Fructose 1,6-bisphosphate <=> D-Glyceraldehyde 3-phosphate. D-Fructose 1,6-bisphosphate <=> Glycerone phosphate + D-Glyceraldehyde 3-phosphate (R01068, EC 4.1.2.13). Catalysed by fructose 1,6-bisphosphate aldolase/phosphatase: GFS03_10160; fructose-bisphosphate aldolase, class I: GFS03_11655.
* D-Glyceraldehyde 3-phosphate <=> Glycerone phosphate (R01015, EC 5.3.1.1). Catalysed by triosephosphate isomerase (TIM): tpiA (GFS03_01110).
* D-Fructose 1-phosphate <=> Glycerone phosphate + D-Glyceraldehyde (R02568, EC 4.1.2.13). Catalysed by fructose 1,6-bisphosphate aldolase/phosphatase: GFS03_10160; fructose-bisphosphate aldolase, class I: GFS03_11655.
* D-Sorbitol <=> D-Fructose. D-Sorbitol + NAD+ <=> D-Fructose + NADH + H+ (R00875, EC 1.1.1.14). Catalysed by L-iditol 2-dehydrogenase: GFS03_11615.

Modules complete in this genome:
* GDP-Man biosynthesis, Fru-6P => GDP-Man (M01000)
